EMBL GEMs Lactobacillus rogosae ATCC 27753: Threonine and Lysine Metabolism
Organism: Lactobacillus rogosae ATCC 27753
11 reactions and 13 genes.
The model file names no subsystems; reactions are grouped by the subsystem or pathway that their identifiers have in BiGG, VMH, KEGG or MetaCyc, so a group may be only a fragment of its pathway.

- L-Aspartate + ATP ⇌ 4-Phospho-L-aspartate + ADP in the cytosol. Aspartate kinase (EC 2.7.2.4), encoded by WP_055177283.1.
- L-Allo-threonine + NADP+ ⇌ L-2-Amino-3-oxobutanoate + H+ + NADPH in the cytosol. L-allo-threonine dehydrogenase (EC 1.1.1.381), no gene assigned.
- LL-2,6-Diaminoheptanedioate ⇌ Meso-2,6-Diaminoheptanedioate in the cytosol. Diaminopimelate epimerase (EC 5.1.1.7), encoded by WP_022501327.1.
- Meso-2,6-Diaminoheptanedioate + H+ → CO2 + L-Lysine in the cytosol. Diaminopimelate decarboxylase (EC 4.1.1.20), encoded by WP_022501825.1 or WP_090140264.1.
- H+ + L-Lysine → 1,5-Diaminopentane + CO2 in the cytosol. Lysine decarboxylase (EC 4.1.1.18), encoded by WP_090139960.1 or WP_090140931.1.
- L-Homoserine + NADP+ ⇌ L-Aspartate 4-semialdehyde + H+ + NADPH in the cytosol. Homoserine dehydrogenase (NADPH) (EC 1.1.1.3), encoded by WP_055174092.1 or WP_055177280.1.
- L-Aspartate 4-semialdehyde + Pyruvate → 2,3-Dihydrodipicolinate + H+ + 2 H2O in the cytosol. Dihydrodipicolinate synthase, encoded by WP_022501884.1.
- 2,3-Dihydrodipicolinate + H+ + NADPH → NADP+ + 2,3,4,5-Tetrahydrodipicolinate in the cytosol. Dihydrodipicolinate reductase (NADPH) (EC 1.3.1.26), encoded by WP_022501883.1.
- ATP + L-Homoserine → ADP + H+ + O-Phospho-L-homoserine in the cytosol. Homoserine kinase (EC 2.7.1.39), no gene assigned.
- H2O + O-Phospho-L-homoserine → Phosphate + L-Threonine in the cytosol. Threonine synthase (EC 4.2.3.1), encoded by WP_055174122.1.
- 2-Oxoglutarate + N-Succinyl-LL-2,6-diaminoheptanedioate ⇌ L-Glutamate + N-Succinyl-2-L-amino-6-oxoheptanedioate in the cytosol. Succinyldiaminopimelate transaminase (EC 2.6.1.17), encoded by WP_022502240.1 or WP_090139602.1.